Pathway: Polyketide sugar unit biosynthesis - Rhizobium etli CIAT 652
KEGG pathway rec00523
Organism: Rhizobium etli CIAT 652 (Prokaryotes > Bacteria > Alphaproteobacteria > Rhizobium)
Derived from the reference map by orthology, which does not show that the pathway is active here.
Class: Metabolism > Metabolism of terpenoids and polyketides

dTDP-L-Rha biosynthesis, Glc-1P => dTDP-L-Rha (module M00793, complete in this genome):
Step 1: D-Glucose 1-phosphate => dTDP-glucose. dTTP + D-Glucose 1-phosphate <=> Diphosphate + dTDP-glucose (R02328, EC 2.7.7.24). Catalysed by glucose-1-phosphate thymidylyltransferase: RHECIAT_CH0000828, rfbA (RHECIAT_CH0001582).
Step 2: dTDP-glucose => dTDP-4-oxo-6-deoxy-D-glucose. dTDP-glucose <=> dTDP-4-oxo-6-deoxy-D-glucose + H2O (R06513, EC 4.2.1.46). Catalysed by dTDP-glucose 4,6-dehydratase: rfbB (RHECIAT_CH0001584), RHECIAT_CH0000848.
Step 3: dTDP-4-oxo-6-deoxy-D-glucose <=> dTDP-4-dehydro-beta-L-rhamnose (R06514, EC 5.1.3.13). Catalysed by dTDP-4-dehydrorhamnose 3,5-epimerase: rfbC (RHECIAT_CH0001585).
Step 4: dTDP-4-dehydro-beta-L-rhamnose => dTDP-L-rhamnose. dTDP-L-rhamnose + NADP+ <=> dTDP-4-dehydro-beta-L-rhamnose + NADPH + H+ (R02777, EC 1.1.1.133). Catalysed by dTDP-4-dehydrorhamnose reductase: rfbD (RHECIAT_CH0001583).

Further reactions:
- dTDP-6-deoxy-beta-L-talose <=> dTDP-L-rhamnose (R10279, EC 5.1.3.25). Catalysed by dTDP-L-rhamnose 4-epimerase: RHECIAT_PC0000296.

Compounds on the reference map, across all species:
D-Glucose 1-phosphate; dTDP-4-dehydro-beta-L-rhamnose; dTDP-glucose; dTDP-6-deoxy-beta-L-talose; dTDP-L-rhamnose; dTDP-4-amino-4,6-dideoxy-D-glucose; dTDP-D-glucuronate; dTDP-3,4-dioxo-2,6-dideoxy-D-glucose; dTDP-D-fucose; dTDP-4-dimethylamino-4,6-dideoxy-5-C-methyl-D-allose; dTDP-4-oxo-5-C-methyl-L-rhamnose; dTDP-4-amino-4,6-dideoxy-5-C-methyl-D-allose; dTDP-4-oxo-6-deoxy-D-glucose; dTDP-3-oxo-6-deoxy-D-glucose; dTDP-3-oxo-4,6-dideoxy-D-glucose; dTDP-3-amino-3,4,6-trideoxy-D-glucose; dTDP-D-desosamine; dTDP-6-deoxy-D-allose; dTDP-3-methyl-4-oxo-2,6-dideoxy-L-allose; dTDP-L-mycarose; Maltol; dTDP-L-megosamine; dTDP-L-olivose; dTDP-L-oleandrose; dTDP-4-oxo-2,6-dideoxy-D-glucose; dTDP-3-amino-3,6-dideoxy-D-glucose; dTDP-4-oxo-6-deoxy-D-allose; dTDP-4-oxo-2,6-dideoxy-L-mannose; dTDP-4-oxo-2,6-dideoxy-D-allose; dTDP-D-mycaminose; dTDP-3-amino-2,3,6-trideoxy-4-keto-D-glucose; dTDP-5-dimethyl-L-lyxose; dTDP-3-oxo-2,6-dideoxy-D-glucose; dTDP-2,6-dideoxy-D-kanosamine; dTDP-D-angolosamine; dTDP-4-oxo-2,3,6-trideoxy-D-glucose; dTDP-4-amino-2,3,4,6-tetradeoxy-D-glucose; dTDP-D-forosamine; dTDP-3-methyl-4-oxo-2,6-dideoxy-D-glucose; dTDP-3-amino-3,6-dideoxy-alpha-D-galactopyranose; dTDP-3-dimethylamino-3,6-dideoxy-alpha-D-galactopyranose; dTDP-3-dehydro-6-deoxy-alpha-D-galactopyranose; dTDP-3-acetamido-3,6-dideoxy-alpha-D-galactopyranose; dTDP-alpha-D-fucofuranose; dTDP-3-O-methyl-4-oxo-2,6-dideoxy-L-mannose; dTDP-3-N,N-dimethylamino-2,3,6-trideoxy-4-keto-D-glucose; dTDP-3-N,N-dimethylamino-4-oxo-2,3,6-trideoxy-L-allose; dTDP-4-hydroxyamino-4,6-dideoxy-alpha-D-glucose; dTDP-4-deoxy-4-thio-alpha-D-digitoxose; dTDP-3-O-methyl-beta-L-rhamnose; dTDP-4-oxo-alpha-D-xylose; dTDP-4-oxo-2-deoxy-alpha-D-pentos-2-ene; dTDP-4-oxo-2-deoxy-beta-L-xylose; dTDP-4-amino-2,4-dideoxy-beta-L-xylose; dTDP-4-methylamino-2,4-dideoxy-beta-L-xylose; dTDP-4-ethylamino-3-O-methyl-2,4-dideoxy-L-threo-pentopyranose; dTDP-3-methyl-4-oxo-alpha-D-ribopyranose; dTDP-madurosamine

Modules complete in this genome:
- dTDP-L-Rha biosynthesis, Glc-1P => dTDP-L-Rha (M00793)

Related pathways:
- Novobiocin biosynthesis; Amino sugar and nucleotide sugar metabolism; Streptomycin biosynthesis
